182082.4 (emmamglass/PATHGENN): Riboflavin metabolism
Organism: Chlamydia pneumoniae TW-183
9 reactions and 7 genes.
The model file names no subsystems; reactions are grouped by the subsystem or pathway that their identifiers have in BiGG, VMH, KEGG or MetaCyc, so a group may be only a fragment of its pathway.
Identifiers like efc:EFAU004_02530 are KEGG genes, often of other species, which seem to stand in for this genome's matching genes.

1. 5-amino-6-(5-phosphoribitylamino)uracil phosphatase, EC 3.1.3.-, 3.1.3.104
   5-Amino-6--5-phosphoribitylaminouracil + H2O -> Phosphate + 4--1-D-Ribitylamino-5-aminouracil  (cytosol)
   Genes: efc:EFAU004_02530

2. 5-amino-6-(D-ribitylamino)uracil butanedionetransferase, EC 2.5.1.78
   4--1-D-Ribitylamino-5-aminouracil + 3-4-dihydroxy-2-butanone4-phosphate -> 6-7-Dimethyl-8--1-D-ribityllumazine + 2 H2O + Phosphate + H+  (cytosol)
   Genes: cpn:CPn0873

3. 6,7-Dimethyl-8-(1-D-ribityl)lumazine:6,7-dimethyl-8-(1-D-ribityl), EC 2.5.1.9
   H+ + 2 6-7-Dimethyl-8--1-D-ribityllumazine -> Riboflavin + 4--1-D-Ribitylamino-5-aminouracil  (cytosol)
   Genes: cpn:CPn0532

4. ATP:riboflavin 5'-phosphotransferase, EC 2.7.1.26
   Riboflavin + ATP <-> ADP + FMN  (cytosol)
   Genes: sbr:SY1_23010 or cpt:CpB0331

5. ATP:FMN adenylyltransferase, EC 2.7.7.2
   ATP + FMN -> PPi + FAD  (cytosol)
   Genes: sbr:SY1_23010 or cpt:CpB0331

6. 5-Amino-6-(5-Phosphoribitylamino)Uracil:Nadp+ 1'-Oxidoreductase, EC 1.1.1.193
   NADP + 5-Amino-6--5-phosphoribitylaminouracil <-> NADPH + H+ + 5-Amino-6--5-phosphoribosylaminouracil  (cytosol)
   Genes: cpn:CPn0871

7. 3,4-Dihydroxy-2-butanone 4-phosphate synthase, EC 4.1.99.12
   D-Ribulose5-phosphate -> Formate + H+ + 3-4-dihydroxy-2-butanone4-phosphate  (cytosol)
   Genes: cpn:CPn0872

8. GTP 7,8-8,9-dihydrolase (diphosphate-forming), EC 3.5.4.25
   3 H2O + GTP -> PPi + Formate + 3 H+ + 2,5-Diamino-6-(5'-phosphoribosylamino)-4-pyrimidineone  (cytosol)
   Genes: cpn:CPn0872

9. 2,5-Diamino-6-hydroxy-4-(5-phosphoribosylamino)-pyrimidine 2-aminohydrolase, EC 3.5.4.26
   2,5-Diamino-6-(5'-phosphoribosylamino)-4-pyrimidineone + H2O + H+ -> 5-Amino-6--5-phosphoribosylaminouracil + NH3  (cytosol)
   Genes: cpn:CPn0871

Genes: cpn:CPn0873, sbr:SY1_23010, cpt:CpB0331, efc:EFAU004_02530, cpn:CPn0871, cpn:CPn0532, cpn:CPn0872